Stickland Reaction in an organism or community that the file does not name
Subsystem of SRR9205748.asm1 (Gibbons-Lab/2021_microbiome_course_data), a genome-scale metabolic model of an organism or community that the file does not name. It holds 4 reactions and 3 genes.
The model file names no subsystems; reactions are grouped by the subsystem or pathway that their identifiers have in BiGG, VMH, KEGG or MetaCyc, so a group may be only a fragment of its pathway.

1. Branched-chain-amino-acid transaminase (ILETA2)
   (S)-3-Methyl-2-oxopentanoate + L-Glutamate <-> 2-Oxoglutarate + L-Isoleucine  (cytosol)
   Genes: k141_44_59

2. D-alanine transaminase (ALATA_D), EC 2.6.1.21
   2-Oxoglutarate + D-Alanine <-> D-Glutamate + Pyruvate  (cytosol)
   Genes: k141_2_275

3. OIVD2E
   (S)-3-Methyl-2-oxopentanoate + Coenzyme A + 4 H+ + Nicotinamide adenine dinucleotide -> CO2 + 2-methylbutanoyl-CoA + Nicotinamide adenine dinucleotide - reduced  (cytosol)

4. VOR2bE
   3-Methyl-2-oxobutanoate + Coenzyme A + Oxidized ferredoxin -> CO2 + Reduced ferredoxin + H+ + Isobutyryl-CoA  (cytosol)
   Genes: k141_18_45